EMBL GEMs Lactobacillus pobuzihii E100301 KCTC 13174, a genome-scale metabolic model of Lactobacillus pobuzihii E100301 KCTC 13174: subsystems with one or two reactions
The model file names no subsystems; reactions are grouped by the subsystem or pathway that their identifiers have in BiGG, VMH, KEGG or MetaCyc, so a group may be only a fragment of its pathway.

1 2 Propanediol Catabolism
1. R Propane 1 2 diol dehydratase
   (R)-Propane-1,2-diol -> H2O + Propanal  (cytosol)
2. Methylmalonate-semialdehyde dehydrogenase (propanol), EC 1.2.1.87
   CoA + NAD+ + Propanal <-> H+ + NADH + Propanoyl-CoA  (cytosol)

Central Metabolism
1. 1,3-propanediol dehydrogenase, EC 1.1.1.202
   H+ + NADH + 3-Hydroxypropanal <-> NAD+ + 1,3-Propanediol  (cytosol)
   Genes: WP_017867095.1

Ubiquinone and other terpenoid-quinone biosynthesis
1. 2 succinyl 6 hydroxy 2 4 cyclohexadiene 1 carboxylate synthase, EC 2.2.1.9, 2.5.1.64, 4.1.1.71
   2-Oxoglutarate + H+ + Isochorismate -> 2-Succinyl-6-hydroxy-2,4-cyclohexadiene-1-carboxylate + CO2 + Pyruvate  (cytosol)
   Genes: WP_017868465.1

PHAs Metabolism
1. 3 Hydroxyacyl ACPCoA Transacylase
   (R)-3-Hydroxydecanoyl-[acyl-carrier protein] + CoA <-> Acyl carrier protein + (R)-Hydroxydecanoyl-CoA  (cytosol)
2. 3R  3 Hydroxyacyl CoANADP oxidoreductase, EC 1.1.1.36
   3-Oxodecanoyl-CoA + H+ + NADPH <-> NADP+ + (R)-Hydroxydecanoyl-CoA  (cytosol)

Benzoate degradation
1. 3-oxoadipyl-CoA thiolase, EC 2.3.1.174
   CoA + 3-Oxoadipyl-CoA -> Acetyl-CoA + Succinyl-CoA  (cytosol)
   Genes: WP_017867606.1

Lipids
1. Acetyl CoA C acyltransferase  dodecanoyl CoA
   Acetyl-CoA + Dodecanoyl CoA n C120CoA <-> 3-Oxotetradecanoyl-CoA + CoA  (cytosol)
2. Acyl CoA dehydrogenase  dodecanoyl CoA
   NAD+ + Dodecanoyl CoA n C120CoA <-> H+ + NADH + Trans Dodec 2 enoyl CoA  (cytosol)

Carbohydrate Metabolism
1. Acetolactate decarboxylase, EC 4.1.1.5
   (S)-2-Acetolactate + H+ -> CO2 + R Acetoin  (cytosol)
   Genes: WP_017866837.1

Alternate Carbon, Butanediol Metabolism
1. Acetoin dehydrogenase
   CoA + NAD+ + R Acetoin -> Acetaldehyde + Acetyl-CoA + H+ + NADH  (cytosol)
   Genes: WP_017867748.1 and WP_017867749.1 and WP_017867750.1 and WP_017867751.1

Pyruvate Met
1. Acylphosphatase (2), EC 3.6.1.7
   Acetyl phosphate + H2O -> Acetate + H+ + Phosphate  (cytosol)
   Genes: WP_017868250.1

Nucleotides
1. Adenylate kinase (d form)
   DAMP + DATP <-> 2 DADP  (cytosol)
   Genes: WP_017867237.1

IMP Biosynthesis
1. Phosphoribosylaminoimidazole carboxylase, EC 4.1.1.21
   5-amino-1-(5-phospho-D-ribosyl)imidazole + CO2 <-> 5-amino-1-(5-phospho-D-ribosyl)imidazole-4-carboxylate + H+  (cytosol)

Amino Acid Metabolism
1. L-alanine dehydrogenase, EC 1.4.1.1
   L-Alanine + H2O + NAD+ -> H+ + NADH + Ammonium + Pyruvate  (cytosol)
   Genes: WP_017867077.1
2. Pyridoxal-5-phosphate synthase
   Glyceraldehyde 3-phosphate + L-Glutamine + Alpha-D-Ribose 5-phosphate -> L-Glutamate + H+ + 3 H2O + Phosphate + Pyridoxal 5'-phosphate  (cytosol)

Stickland Reaction
1. D-alanine transaminase, EC 2.6.1.21
   2-Oxoglutarate + D-Alanine <-> D-Glutamate + Pyruvate  (cytosol)

Urea cycle/amino group metabolism
1. Arginase, EC 3.5.3.1
   L-Arginine + H2O -> Ornithine + Urea  (cytosol)
   Genes: WP_017868887.1

ARG transport
1. Arginine/ornithine antiporter
   Ornithine [cytosol] + L-Arginine [extracellular space] <-> L-Arginine [cytosol] + Ornithine [extracellular space]
   Genes: WP_017867523.1

Glycine, serine and threonine metabolism
1. Betaine-aldehyde dehydrogenase, EC 1.2.1.8
   Betaine aldehyde + H2O + NAD+ -> Glycine betaine + 2 H+ + NADH  (cytosol)
2. Glycine-cleavage complex, EC 1.4.4.2
   Glycine + H+ + Lipoylprotein -> CO2 + S Aminomethyldihydrolipoylprotein  (cytosol)

Aromatic Compound degradation
1. Benzyl alcohol dehydrogenase, EC 1.1.1.90
   NAD+ + Benzyl alcohol <-> H+ + NADH + Benzaldehyde  (cytosol)
   Genes: WP_017866984.1
2. Benzaldehyde dehydrogenase, EC 1.2.1.29
   H2O + NAD+ + Benzaldehyde -> 2 H+ + NADH + Benzoate  (cytosol)

Other Amino Acid Metabolism
1. Choline dehydrogenase, EC 1.1.1.1
   Choline + NAD+ -> Betaine aldehyde + H+ + NADH  (cytosol)
   Genes: WP_017866887.1

Secondary transporters
1. Chorismate transport inout via proton symport
   H+ [extracellular space] + Chorismate [extracellular space] <-> Chorismate [cytosol] + H+ [cytosol]
2. 2-dehydro-3-deoxy-D-gluconate transport via proton symport, reversible
   2-Dehydro-3-deoxy-D-gluconate [extracellular space] + H+ [extracellular space] <-> 2-Dehydro-3-deoxy-D-gluconate [cytosol] + H+ [cytosol]

Membrane bioenergetics
1. Menaquinol oxidase  71 protons
   2 H+ [cytosol] + 0.5 O2 [cytosol] + Menaquinol 7 [cytosol] -> H2O [cytosol] + 2 H+ [extracellular space] + Menaquinone 7 [cytosol]
   Genes: WP_017868520.1 and WP_017868521.1
2. FMN reductase  NADPH dependent
   FMN + H+ + NADPH -> NADP+ + Flavin mononucleotide reduced  (cytosol)
   Genes: WP_017868097.1

Purine metabolism
1. Deoxyadenosine kinase, EC 2.7.1.76
   ATP + Deoxyadenosine -> ADP + DAMP + H+  (cytosol)
   Genes: WP_017867434.1
2. Nucleoside diphosphate kinase  ATPIDP, EC 2.7.4.6
   ATP + IDP -> ADP + ITP  (cytosol)
   Genes: WP_017868751.1

Folate biosynthesis
1. Dihydroneopterin aldolase
   Dihydroneopterin -> Glycolaldehyde + 2 Amino 4 hydroxy 6 hydroxymethyl 7 8 dihydropteridine  (cytosol)
2. Dihydropteroate synthase
   4-Aminobenzoate + 2 Amino 4 hydroxy 6 hydroxymethyl 7 8 dihydropteridine -> Dihydropteroate + H2O  (cytosol)

Phenylacetyl-CoA pathway
1. 1,2-Dihydroxy-1,2-dihydrophenylacetyl-CoA Hydratase/Isomerase/Ketothiolase complex
   CoA + 2 H2O + 1,2-Dihydroxy-1,2-dihydrophenylacetyl-CoA -> (3S)-3-Hydroxyadipyl-CoA + Acetyl-CoA + H+ + H2  (cytosol)

Fatty acid activation
1. Fatty acid  CoA ligase  hexadecanoate, EC 6.2.1.3
   ATP + CoA + Hexadecanoate (n-C16:0) -> AMP + Palmitoyl-CoA (n-C16:0CoA) + Diphosphate  (cytosol)
   Genes: WP_017867604.1

Fatty acid synthesis
1. Fatty acid biosynthesis (n-C20:0)
   3 H+ + Malonyl-[acyl-carrier protein] + 2 NADPH + Octadecanoyl-ACP (n-C18:0ACP) -> Acyl carrier protein + CO2 + H2O + 2 NADP+ + Eicosanoyl-ACP (n-C20:0)  (cytosol)

Fructose and mannose metabolism
1. D Fructose 1 phosphate D glyceraldehyde 3 phosphate lyase, EC 4.1.2.13
   D-Fructose 1-phosphate <-> Dihydroxyacetone phosphate + D-Glyceraldehyde  (cytosol)
   Genes: WP_017868568.1
2. L-rhamnose transport via proton symport
   H+ [extracellular space] + L-Rhamnose [extracellular space] -> H+ [cytosol] + L-Rhamnose [cytosol]

Phosphate and sulfur
1. FMN dependent monooxygenase  sulfoacetate
   O2 + Flavin mononucleotide reduced + Sulfoacetate -> FMN + Glyoxylate + H+ + H2O + Sulfite  (cytosol)

Energy Metabolism
1. Quinon:iron(III) oxidoreductase
   2 Fe3+ [extracellular space] + Ubiquinol [cytosol] -> 2 Fe2+ [extracellular space] + 2 H+ [extracellular space] + Ubiquinone [cytosol]

One carbon pool by folate
1. Glycine cleavage complex, EC 2.1.2.10
   5,6,7,8-Tetrahydrofolate + S Aminomethyldihydrolipoylprotein -> 5,10-Methylenetetrahydrofolate + Ammonium + Dihydrolipolprotein  (cytosol)

Glutamate metabolism
1. Glutamine synthetase, EC 6.3.1.2
   ATP + L-Glutamate + Ammonium -> ADP + L-Glutamine + H+ + Phosphate  (cytosol)
   Genes: WP_017868025.1
2. Glutamate dehydrogenase (NADP), EC 1.4.1.4
   L-Glutamate + H2O + NADP+ <-> 2-Oxoglutarate + H+ + NADPH + Ammonium  (cytosol)
   Genes: WP_017867776.1

Glyoxylate Metabolism
1. Glyoxalate carboligase, EC 4.1.1.47
   2 Glyoxylate + H+ -> 2-Hydroxy-3-oxopropanoate + CO2  (cytosol)
2. Glycerate kinase, EC 2.7.1.31
   ATP + (R)-Glycerate -> 3-Phospho-D-glycerate + ADP + H+  (cytosol)
   Genes: WP_026142825.1

Glyoxylate and dicarboxylate metabolism
1. Glycolate oxidase, EC 1.1.3.15
   Glycolate + O2 -> Glyoxylate + Hydrogen peroxide  (cytosol)
   Genes: WP_017867619.1 or WP_017868426.1

Calvin cycle/Pentose phosphate pathway
1. Glyoxalase I; Ni-dependent, EC 4.4.1.5
   (R)-S-Lactoylglutathione <-> Reduced glutathione + Methylglyoxal  (cytosol)

Glutathione metabolism
1. Glutathione peridoxase, EC 1.11.1.9
   2 Reduced glutathione + Hydrogen peroxide -> Oxidized glutathione + 2 H2O  (cytosol)
   Genes: WP_017867428.1 or WP_017867718.1

Putative Transporters
1. 3-hydroxycinnamic acid transport via proton symport, reversible
   3-hydroxycinnamic acid [extracellular space] + H+ [extracellular space] <-> 3-hydroxycinnamic acid [cytosol] + H+ [cytosol]

Starch and sucrose metabolism
1. Alpha glucosidase, EC 3.2.1.20
   H2O + Maltose -> 2 D-Glucose  (cytosol)
   Genes: WP_017867836.1 or WP_017867852.1
2. Maltose phosphorylase, EC 2.4.1.8
   Maltose + Phosphate -> D-Glucose + Beta D Glucose 1 phosphate  (cytosol)
   Genes: WP_017867849.1

Inositol phosphate metabolism
1. Myo Inositol 1 phosphate synthase, EC 5.5.1.4
   D-Glucose 6-phosphate -> 1D-myo-Inositol 1-phosphate  (cytosol)

Vitamins and Cofactor Biosynthesis
1. 5,10-methylenetetrahydrofolate reductase (FADH2), EC 1.7.99.5
   FADH2 + H+ + 5,10-Methylenetetrahydrofolate -> 5-Methyltetrahydrofolate + FAD  (cytosol)
2. Phosphopantothenate-cysteine ligase, EC 6.3.2.5
   D-4'-Phosphopantothenate + CTP + L-Cysteine -> N-((R)-4-Phosphopantothenoyl)-L-cysteine + CDP + H+ + Phosphate  (cytosol)
   Genes: WP_017868029.1

Nicotinate and nicotinamide metabolism
1. NAPRTase, EC 2.4.2.11
   H+ + Nicotinate + 5-Phospho-alpha-D-ribose 1-diphosphate -> Nicotinate D-ribonucleotide + Diphosphate  (cytosol)
   Genes: WP_017867419.1

Biomass and maintenance functions
1. Nucleoside-triphosphatase (ATP), EC 3.6.4.9
   ATP + H2O -> ADP + H+ + Phosphate  (cytosol)
   Genes: WP_017866892.1 or WP_017868034.1 or WP_017868070.1
2. ATP maintenance requirement, EC 3.6.1.15, 3.6.1.3, 3.6.1.5
   ATP + H2O -> ADP + H+ + Phosphate  (cytosol)
   Genes: none (spontaneous)

Phenylalanine metabolism
1. Phenylacetyl-CoA oxygenase/reductase
   H2 + O2 + Phenylacetyl-CoA -> 1,2-Dihydroxy-1,2-dihydrophenylacetyl-CoA  (cytosol)

Propanoate metabolism
1. Propionyl-CoA carboxylase, EC 6.4.1.3
   ATP + Bicarbonate + Propanoyl-CoA -> ADP + H+ + (S)-Methylmalonyl-CoA + Phosphate  (cytosol)

Respiration
1. Polyphosphate kinase
   ATP + Diphosphate -> ADP + Inorganic triphosphate  (cytosol)
   Genes: WP_017867372.1

Histidine metabolism
1. Phosphoribosylpyrophosphate synthetase, EC 2.7.6.1
   ATP + Alpha-D-Ribose 5-phosphate <-> AMP + H+ + 5-Phospho-alpha-D-ribose 1-diphosphate  (cytosol)
   Genes: WP_017866930.1 or WP_017868842.1

Pyridoxine Metabolism
1. Pyridoxal oxidase, EC 1.4.3.5
   2 Hydrogen peroxide + Pyridoxamine -> 2 H2O + Ammonium + 0.5 O2 + Pyridoxal  (cytosol)

Pentose and glucuronate interconversions
1. RBK Dr, EC 2.7.1.16, 2.7.1.47
   ATP + D-Ribulose -> ADP + H+ + D-Ribulose 5-phosphate  (cytosol)

Alanine, aspartate and glutamate metabolism
1. Serine-pyruvate aminotransferase, EC 2.6.1.51
   Pyruvate + L-Serine <-> L-Alanine + Hydroxypyruvate  (cytosol)

SUC transport
1. Sucrose transport in via ABC transport
   ATP [cytosol] + H2O [cytosol] + Sucrose [extracellular space] -> ADP [cytosol] + H+ [cytosol] + Phosphate [cytosol] + Sucrose [cytosol]

Glycine, serine, alanine, and threonine metabolism
1. L-allo-Threonine Aldolase, EC 4.1.2.5
   L-Allo-threonine -> Acetaldehyde + Glycine  (cytosol)
   Genes: WP_017868076.1
2. Threonine aldolase, EC 4.1.2.5
   L-Threonine -> Acetaldehyde + Glycine  (cytosol)
   Genes: WP_017868076.1

Thiamine metabolism
1. Thiaminase, EC 3.5.99.2
   H2O + Thiamin -> 4-Amino-5-hydroxymethyl-2-methylpyrimidine + 4-Methyl-5-(2-hydroxyethyl)-thiazole + H+  (cytosol)

Tryptophan metabolism
1. Tryptophan transaminase, EC 2.6.1.27
   2-Oxoglutarate + L-Tryptophan <-> L-Glutamate + Indolepyruvate  (cytosol)
   Genes: WP_017868532.1

Aminosugar metabolism
1. UDP-N-acetyl-D-glucosamine 2-epimerase (Hydrolysis), EC 5.1.3.7
   H2O + UDP-N-acetyl-D-glucosamine -> N-Acetyl-D-mannosamine + H+ + UDP  (cytosol)
   Genes: WP_017866831.1